One subsystem of Lactobacillus ruminis strain DPC 6830 (Tjmoutinho/Lactobacillus), a genome-scale metabolic model of Ligilactobacillus ruminis: 3 reactions and 3 genes.
The model file names no subsystems; reactions are grouped by the subsystem or pathway that their identifiers have in BiGG, VMH, KEGG or MetaCyc, so a group may be only a fragment of its pathway.

1. L-cysteinylglycine dipeptidase, EC 3.4.11.1, 3.4.11.2, 3.4.11.23
   H2O + Cys-Gly <-> Glycine + L-Cysteine  (cytosol)
   Genes: 1623_._11_._peg_._442 or 1623_._11_._peg_._68

2. glutathione gamma-glutamylaminopeptidase, EC 2.3.2.2, 3.4.19.13
   L-Glutamate + Cys-Gly -> H2O + GSH  (cytosol)

3. Thiosulfate:thiol sulfurtransferase, EC 2.8.1.3
   2 GSH + H2S2O3 <-> H+ + Sulfite + Oxidized glutathione + H2S  (cytosol)
   Genes: 1623_._11_._peg_._725

Subsystem: Glutathione metabolism